Furfural degradation - Allobosea sp. 685
KEGG pathway bose00365
Organism: Allobosea sp. 685 (Prokaryotes > Bacteria > Alphaproteobacteria > Allobosea)
Projected from a reference pathway through KEGG orthologs, so not all of it need apply to this organism.
Only part of this genome's gene assignments is listed here.
Class: Metabolism > Xenobiotics biodegradation and metabolism

Reactions:
- 2-Furoyl-CoA => S-(5-Hydroxy-2-furoyl)-CoA. 2-Furoyl-CoA + Acceptor + H2O <=> S-(5-Hydroxy-2-furoyl)-CoA + Reduced acceptor (R02987, EC 1.3.99.8). Catalysed by 2-furoyl-CoA dehydrogenase FAD binding subunit: RMR04_05655; 2-furoyl-CoA dehydrogenase 2Fe-2S iron sulfur subunit: RMR04_05650.
- 2-Oxoglutaryl-CoA => 2-Oxoglutarate. 2-Oxoglutaryl-CoA + H2O <=> 2-Oxoglutarate + CoA (R10210). Catalysed by 2-oxoglutaroyl-CoA hydrolase: RMR04_05640.
